Lactobacillus_coryniformis_subsp_coryniformis_CECT_5711 (opencobra/cobratoolbox): Starch and sucrose metabolism
Organism: Loigolactobacillus coryniformis
17 reactions and 12 genes.

reaction | equation | compartment | EC | gene rule | PMID
Maltodextrin glucosidase (dextrin) | 5 H2O + Dextrin → 6 D-glucose | cytosol | - | g.25201.CDS.1625 | -
Maltose phosphorylase | phosphate + Maltose ⇌ D-glucose + beta D-Glucose 1-phosphate | cytosol | - | (g.25201.CDS.1649 or g.25201.CDS.735) and (g.25201.CDS.1649 or g.25201.CDS.735) | -
alpha,alpha-Trehalose:orthophosphate beta-D-glucosyltransferase | phosphate + Trehalose ⇌ D-glucose + beta D-Glucose 1-phosphate | cytosol | - | (g.25201.CDS.735 or g.25201.CDS.1649) and (g.25201.CDS.735 or g.25201.CDS.1649) | -
beta-fructofuranosidase | H2O + Sucrose 6-phosphate → D-Glucose 6-phosphate + D-Fructose | cytosol | 3.2.1.26 | g.25201.CDS.1568 | -
trehalose 6-phosphate:phosphate b-D-glucosyltransferase | phosphate + alpha,alpha-Trehalose 6-phosphate ⇌ D-Glucose 6-phosphate + D-Glucose 1-phosphate | cytosol | - | g.25201.CDS.861 | -
3 phospho D glyceroyl phosphate alpha D glucose 1 phosphate 6 phosphotransferase | 3 H+ + 3-Phospho-D-glyceroyl phosphate + D-Glucose 1-phosphate ⇌ 3-Phospho-D-glycerate + D-Glucose 1,6-bisphosphate | cytosol | - | g.25201.CDS.1140 | -
glycogen synthase (ADPGlc) | ADP alpha-D-glucoside(2-) → H+ + ADP + Glycogen | cytosol | 2.4.1.21 | g.25201.CDS.1230 | -
glycogen phosphorylase | phosphate + Glycogen → D-Glucose 1-phosphate | cytosol | - | g.25201.CDS.1414 | -
Isomaltose 6-alpha-D-glucanohydrolase | H2O + Isomaltose, Brachiose → 2 D-glucose | cytosol | - | g.25201.CDS.1625 | -
maltose-6-phosphate hydrolase | H2O + Maltose 6-phosphate → D-Glucose 6-phosphate + D-glucose | cytosol | - | g.25201.CDS.1793 or g.25201.CDS.1515 | -
Maltodextrin glucosidase (maltoheptaose) | H2O + maltoheptaose → D-glucose + Maltohexaose | cytosol | 3.2.1.20 | g.25201.CDS.1625 | -
Maltodextrin glucosidase (maltohexaose) | H2O + Maltohexaose → D-glucose + maltopentaose | cytosol | 3.2.1.20 | g.25201.CDS.1625 | -
Maltodextrin glucosidase (maltopentaose) | H2O + maltopentaose → D-glucose + Maltotetraose | cytosol | 3.2.1.20, 3.2.1.74 | g.25201.CDS.1625 | -
Maltodextrin glucosidase (maltotetraose) | H2O + Maltotetraose → D-glucose + maltotriose | cytosol | - | g.25201.CDS.1625 | -
Maltodextrin glucosidase (maltotriose) | H2O + maltotriose → D-glucose + Maltose | cytosol | 3.2.1.20 | g.25201.CDS.1625 | -
alpha-glucosidase | H2O + Maltose → 2 D-glucose | cytosol | 3.2.1.20 | g.25201.CDS.1625 or g.25201.CDS.1745 | -
maltose O-acetyltransferase | Acetyl-CoA + Maltose ⇌ CoA + Acetyl-maltose | cytosol | 2.3.1.79 | g.25201.CDS.2478 | -